Pathway: Biosynthesis of nucleotide sugars - Actinomyces slackii
KEGG pathway asla01250
Organism: Actinomyces slackii (Prokaryotes > Bacteria > Actinomycetota > Actinomyces)
Derived from the reference map by orthology, which does not show that the pathway is active here.
Class: Pathway map

[UDP-MurNAc biosynthesis, Fru-6P => UDP-MurNAc (module M00995, complete in this genome)]
(1) D-Fructose 6-phosphate => D-Glucosamine 6-phosphate. L-Glutamine + D-Fructose 6-phosphate <=> L-Glutamate + D-Glucosamine 6-phosphate (R00768, EC 2.6.1.16). Catalysed by glutamine---fructose-6-phosphate transaminase (isomerizing): glmS (NCTC11923_01082).
(2) D-Glucosamine 6-phosphate => alpha-D-Glucosamine 1-phosphate. alpha-D-Glucosamine 1-phosphate <=> D-Glucosamine 6-phosphate (R02060, EC 5.4.2.10). Catalysed by phosphoglucosamine mutase: glmM (NCTC11923_01076).
(3) alpha-D-Glucosamine 1-phosphate => N-Acetyl-alpha-D-glucosamine 1-phosphate. Acetyl-CoA + alpha-D-Glucosamine 1-phosphate <=> CoA + N-Acetyl-alpha-D-glucosamine 1-phosphate (R05332, EC 2.3.1.157). Catalysed by bifunctional UDP-N-acetylglucosamine pyrophosphorylase / glucosamine-1-phosphate N-acetyltransferase: glmU (NCTC11923_00144).
(4) N-Acetyl-alpha-D-glucosamine 1-phosphate => UDP-N-acetyl-alpha-D-glucosamine. UTP + N-Acetyl-alpha-D-glucosamine 1-phosphate <=> Diphosphate + UDP-N-acetyl-alpha-D-glucosamine (R00416, EC 2.7.7.23). Catalysed by bifunctional UDP-N-acetylglucosamine pyrophosphorylase / glucosamine-1-phosphate N-acetyltransferase: glmU.
(5) UDP-N-acetyl-alpha-D-glucosamine => UDP-N-acetyl-3-(1-carboxyvinyl)-D-glucosamine. Phosphoenolpyruvate + UDP-N-acetyl-alpha-D-glucosamine <=> UDP-N-acetyl-3-(1-carboxyvinyl)-D-glucosamine + Orthophosphate (R00660, EC 2.5.1.7). Catalysed by UDP-N-acetylglucosamine 1-carboxyvinyltransferase: murA1 (NCTC11923_01547).
(6) UDP-N-acetyl-3-(1-carboxyvinyl)-D-glucosamine => UDP-N-acetylmuramate. UDP-N-acetylmuramate + NAD+ <=> UDP-N-acetyl-3-(1-carboxyvinyl)-D-glucosamine + NADH + H+ (R03191, EC 1.3.1.98). Catalysed by UDP-N-acetylmuramate dehydrogenase: murB (NCTC11923_00008). Alternatively: UDP-N-acetylmuramate + NADP+ <=> UDP-N-acetyl-3-(1-carboxyvinyl)-D-glucosamine + NADPH + H+ (R03192, EC 1.3.1.98). Catalysed by UDP-N-acetylmuramate dehydrogenase: murB.

[UDP-Glc biosynthesis, Glc => UDP-Glc (module M00549, complete in this genome)]
(1) alpha-D-Glucose => alpha-D-Glucose 6-phosphate. ATP + alpha-D-Glucose <=> ADP + alpha-D-Glucose 6-phosphate (R01786, EC 2.7.1.2). Catalysed by glucokinase: glkA_1 (NCTC11923_00598), glkA_2 (NCTC11923_01451). Alternatively: Polyphosphate + alpha-D-Glucose <=> Polyphosphate + alpha-D-Glucose 6-phosphate (R02189, EC 2.7.1.63). Catalysed by polyphosphate glucokinase: ppgK_1 (NCTC11923_01071), ppgK_2 (NCTC11923_01833).
(2) alpha-D-Glucose 6-phosphate => D-Glucose 1-phosphate. D-Glucose 1-phosphate <=> alpha-D-Glucose 6-phosphate (R00959, EC 5.4.2.2). Catalysed by phosphoglucomutase: pgm (NCTC11923_00701).
(3) D-Glucose 1-phosphate => UDP-glucose. UTP + D-Glucose 1-phosphate <=> Diphosphate + UDP-glucose (R00289, EC 2.7.7.9). Catalysed by UTP--glucose-1-phosphate uridylyltransferase: NCTC11923_01799.

[dTDP-L-Rha biosynthesis, Glc-1P => dTDP-L-Rha (module M00793, complete in this genome)]
(1) D-Glucose 1-phosphate => dTDP-glucose. dTTP + D-Glucose 1-phosphate <=> Diphosphate + dTDP-glucose (R02328, EC 2.7.7.24). Catalysed by glucose-1-phosphate thymidylyltransferase: rmlA (NCTC11923_02529).
(2) dTDP-glucose => dTDP-4-oxo-6-deoxy-D-glucose. dTDP-glucose <=> dTDP-4-oxo-6-deoxy-D-glucose + H2O (R06513, EC 4.2.1.46). Catalysed by dTDP-glucose 4,6-dehydratase: rmlB (NCTC11923_02551).
(3) dTDP-4-oxo-6-deoxy-D-glucose <=> dTDP-4-dehydro-beta-L-rhamnose (R06514, EC 5.1.3.13). Catalysed by dTDP-4-dehydrorhamnose 3,5-epimerase/reductase: rfbC (NCTC11923_02539).
(4) dTDP-4-dehydro-beta-L-rhamnose => dTDP-L-rhamnose. dTDP-L-rhamnose + NADP+ <=> dTDP-4-dehydro-beta-L-rhamnose + NADPH + H+ (R02777, EC 1.1.1.133). Catalysed by dTDP-4-dehydrorhamnose 3,5-epimerase/reductase: rfbC.

[GDP-Man biosynthesis, Fru-6P => GDP-Man (module M01000, complete in this genome)]
(1) D-Fructose 6-phosphate <=> D-Mannose 6-phosphate. D-Mannose 6-phosphate <=> D-Fructose 6-phosphate (R00772, EC 5.3.1.8). Catalysed by mannose-6-phosphate isomerase: manA (NCTC11923_02528).
(2) D-Mannose 6-phosphate <=> D-Mannose 1-phosphate (R01818, EC 5.4.2.8). Catalysed by phosphomannomutase: NCTC11923_01238.
(3) D-Mannose 1-phosphate => GDP-mannose. GTP + D-Mannose 1-phosphate <=> Diphosphate + GDP-mannose (R00885, EC 2.7.7.13). Catalysed by mannose-1-phosphate guanylyltransferase: manC1 (NCTC11923_01204).

[Further reactions]
- UDP-2-acetamido-3-amino-2,3-dideoxy-alpha-D-glucuronate => UDP-2,3-diacetamido-2,3-dideoxy-alpha-D-glucuronate. Acetyl-CoA + UDP-2-acetamido-3-amino-2,3-dideoxy-alpha-D-glucuronate <=> CoA + UDP-2,3-diacetamido-2,3-dideoxy-alpha-D-glucuronate (R10100, EC 2.3.1.201). Catalysed by UDP-2-acetamido-3-amino-2,3-dideoxy-glucuronate N-acetyltransferase: dapH (NCTC11923_02579).
- UDP-glucose => UDP-glucuronate. UDP-glucose + H2O + 2 NAD+ <=> UDP-glucuronate + 2 NADH + 2 H+ (R00286, EC 1.1.1.22). Catalysed by UDPglucose 6-dehydrogenase: ywqF (NCTC11923_01589), tuaD_1 (NCTC11923_02062).
- alpha-D-Galactose => alpha-D-Galactose 1-phosphate. ATP + alpha-D-Galactose <=> ADP + alpha-D-Galactose 1-phosphate (R01092, EC 2.7.1.6). Catalysed by galactokinase: galK (NCTC11923_01200).
- UDP-N-acetyl-alpha-D-glucosamine <=> UDP-N-acetyl-D-mannosamine (R00420, EC 5.1.3.14). Catalysed by UDP-N-acetylglucosamine 2-epimerase (non-hydrolysing): wecB (NCTC11923_02182), mnaA (NCTC11923_02570).
- UDP-glucose <=> UDP-alpha-D-galactose (R00291, EC 5.1.3.2). Catalysed by UDP-glucose 4-epimerase: galE (NCTC11923_02586).
- D-Glucose 1-phosphate => ADP-glucose. ATP + D-Glucose 1-phosphate <=> Diphosphate + ADP-glucose (R00948, EC 2.7.7.27). Catalysed by glucose-1-phosphate adenylyltransferase: glgC (NCTC11923_01680).
- alpha-D-Glucose 6-phosphate <=> D-Fructose 6-phosphate (R13199, EC 5.3.1.9). Catalysed by glucose-6-phosphate isomerase: pgi (NCTC11923_01834).
- D-Fructose => D-Fructose 6-phosphate. ATP + D-Fructose <=> ADP + D-Fructose 6-phosphate (R00760, EC 2.7.1.4). Catalysed by fructokinase: iolC_1 (NCTC11923_00085).

[Modules complete in this genome]
- UDP-Glc biosynthesis, Glc => UDP-Glc (M00549)
- dTDP-L-Rha biosynthesis, Glc-1P => dTDP-L-Rha (M00793)
- UDP-GlcNAc biosynthesis, prokaryotes, Fru-6P => UDP-GlcNAc (M00909)
- UDP-MurNAc biosynthesis, Fru-6P => UDP-MurNAc (M00995)
- GDP-Man biosynthesis, Fru-6P => GDP-Man (M01000)
